Glyoxylate and dicarboxylate metabolism in Rhodothermus marinus DSM 4252
Subsystem of KBase model GCF_000024845.1, a genome-scale metabolic model of Rhodothermus marinus DSM 4252. It holds 7 reactions and 8 genes.
The model file names no subsystems; reactions are grouped by the subsystem or pathway that their identifiers have in BiGG, VMH, KEGG or MetaCyc, so a group may be only a fragment of its pathway.

- (R)-3-Hydroxybutanoyl-CoA <-> H2O + Crotonyl-CoA in the cytosol. (3R)-3-Hydroxybutanoyl-CoA hydro-lyase (EC 4.2.1.55), encoded by RMAR_RS07735 and RMAR_RS00485. KEGG R03027.
- Isocitrate <-> Succinate + Glyoxalate in the cytosol. isocitrate glyoxylate-lyase (succinate-forming) (EC 4.1.3.1), encoded by RMAR_RS11220. KEGG R00479.
- H2O + NAD + Glyoxalate <-> NADH + 2 H+ + Oxalate in the cytosol. aldehyde dehydrogenase (glyoxylate, NAD), encoded by RMAR_RS04100.
- 4-Hydroxy-2-oxoglutarate <-> Pyruvate + Glyoxalate in the cytosol. 4-hydroxy-2-oxoglutarate glyoxylate-lyase (pyruvate-forming) (EC 4.1.3.16, 4.1.3.42), encoded by RMAR_RS05765 and RMAR_RS11360. KEGG R00470.
- Hydroxypyruvate <-> Tartronate semialdehyde in the cytosol. hydroxypyruvate aldose-ketose-isomerase (EC 5.3.1.22), encoded by RMAR_RS02130. KEGG R01394.
- 2 H2O2 -> 2 H2O + O2 in the cytosol. hydrogen-peroxide:hydrogen-peroxide oxidoreductase (EC 1.11.1.21, 1.11.1.6), encoded by RMAR_RS13920. KEGG R00009.
- NAD + Formate -> NADH + CO2 in the cytosol. Formate:NAD+ oxidoreductase (EC 1.17.1.9, 1.2.1.2), no gene assigned. KEGG R00519.